One subsystem of TBepi3475_SEED_model (celawson87/reverseEcology), a genome-scale metabolic model of an organism or community that the file does not name: 8 reactions and 7 genes.
The model file names no subsystems; reactions are grouped by the subsystem or pathway that their identifiers have in BiGG, VMH, KEGG or MetaCyc, so a group may be only a fragment of its pathway.

- D-Erythrose4-phosphate + H2O + Phosphoenolpyruvate → DAHP + H+ + Phosphate in the cytosol_0. Phosphoenolpyruvate:D-erythrose-4-phosphate (EC 2.5.1.54), encoded by unknown genes and TBepi3475_CDS_820.
- Pretyrosine + NAD → CO2 + NADH + L-Tyrosine in the cytosol_0. L-arogenate:NAD+ oxidoreductase (EC 1.3.1.79), encoded by TBepi3475_CDS_443.
- NH3 + Chorismate → H+ + Pyruvate + H2O + Anthranilate in the cytosol_0. Chorismate pyruvate-lyase (amino-accepting) (EC 4.1.3.27), encoded by unknown gene and TBepi3475_CDS_752.
- Anthranilate + PRPP → N-5-phosphoribosyl-anthranilate + PPi in the cytosol_0. N-(5-Phospho-D-ribosyl)anthranilate:pyrophosphate (EC 2.4.2.18), encoded by TBepi3475_CDS_313.
- NADP + Pretyrosine → CO2 + L-Tyrosine + NADPH in the cytosol_0. L-arogenate:NAD+ oxidoreductase (EC 1.3.1.79), encoded by TBepi3475_CDS_443.
- 3-phosphoshikimate + Phosphoenolpyruvate ⇌ 5-O--1-Carboxyvinyl-3-phosphoshikimate + H+ + Phosphate in the cytosol_0. Phosphoenolpyruvate:3-phosphoshikimate (EC 2.5.1.19), encoded by TBepi3475_CDS_633.
- L-Glutamine + Chorismate → H+ + Pyruvate + L-Glutamate + Anthranilate in the cytosol_0. Chorismate pyruvate-lyase (amino-accepting) (EC 4.1.3.27), encoded by unknown gene and TBepi3475_CDS_752.
- Chorismate → Prephenate in the cytosol_0. Chorismate pyruvatemutase (EC 5.4.99.5), encoded by TBepi3475_CDS_444 or TBepi3475_CDS_857.

Genes: TBepi3475_CDS_820, TBepi3475_CDS_443, TBepi3475_CDS_752, TBepi3475_CDS_633, TBepi3475_CDS_444, TBepi3475_CDS_857, TBepi3475_CDS_313

Subsystem: Phenylalanine, tyrosine and tryptophan biosynthesis